Terpenoid backbone biosynthesis in Moraxella catarrhalis 7169
Subsystem of AGORA2 Moraxella catarrhalis 7169, a genome-scale metabolic model of Moraxella catarrhalis 7169, version 2.01. It holds 19 reactions and 15 genes.
Reactions are grouped by the subsystem they have in other AGORA2 strains.

reaction | equation | compartment | EC | gene rule | PMID
1-deoxy-D-xylulose 5-phosphate synthase | Glyceraldehyde 3-phosphate + H+ + Pyruvate => CO2 + 1-deoxy-D-xylulose 5-phosphate | cytoplasm | 4.1.3.37 | 857581.3.1778.peg | -
1-deoxy-D-xylulose reductoisomerase, reversible | 1-deoxy-D-xylulose 5-phosphate + H+ + NADPH <=> 2-C-methyl-D-erythritol 4-phosphate + NADP+ | cytoplasm | 1.1.1.267 | E9G_RS03875 or dxr | -
2-C-methyl-D-erythritol 4-phosphate cytidylyltransferase | 2-C-methyl-D-erythritol 4-phosphate + CTP + H+ => 4-(cytidine 5-diphospho)-2-C-methyl-D-erythritol + Diphosphate | cytoplasm | 2.7.7.60 | E9G_RS07660 or ispD | -
4-(cytidine 5-diphospho)-2-C-methyl-D-erythritol kinase | 4-(cytidine 5-diphospho)-2-C-methyl-D-erythritol + ATP => 2-phospho-4-(cytidine 5-diphospho)-2-C-methyl-D-erythritol + ADP + H+ | cytoplasm | 2.7.1.148 | E9G_RS02260 | -
2-C-methyl-D-erythritol 2,4-cyclodiphosphate synthase | 2-phospho-4-(cytidine 5-diphospho)-2-C-methyl-D-erythritol => 2-C-methyl-D-erythritol 2,4-cyclodiphosphate + CMP | cytoplasm | 4.6.1.12 | WP_036344357.1 or E9G_RS04125 | -
2C-methyl-D-erythritol 2,4 cyclodiphosphate dehydratase | 2-C-methyl-D-erythritol 2,4-cyclodiphosphate + NADH => 1-hydroxy-2-methyl-2-(E)-butenyl 4-diphosphate + H2O + NAD+ | cytoplasm | 1.17.7.1 | E9G_RS07030 | -
1-hydroxy-2-methyl-2-(E)-butenyl 4-diphosphate reductase (dmpp) | 1-hydroxy-2-methyl-2-(E)-butenyl 4-diphosphate + H+ + NADH => Dimethylallyl diphosphate + H2O + NAD+ | cytoplasm | 1.17.1.2 | E9G_RS03050 or WP_003658904.1 | -
Dimethylallyl-diphosphate:aspulvinone-E dimethylallyltransferase | Aspulvinone E + 2 Dimethylallyl diphosphate <=> Aspulvinone H + 2 Diphosphate | cytoplasm | - | E9G_RS07765 | -
4-hydroxy-3-methylbut-2-enyl diphosphate reductase (NADP), reversible | 1-hydroxy-2-methyl-2-(E)-butenyl 4-diphosphate + H+ + NADPH <=> Dimethylallyl diphosphate + H2O + NADP+ | cytoplasm | 1.17.1.2 | E9G_RS03050 or WP_003658904.1 | -
dimethylallyl-diphosphate:leachianone-G 2-dimethylallyltransferase | Dimethylallyl diphosphate + Leachianone G <=> Diphosphate + Sophoraflavanone G | cytoplasm | - | E9G_RS05695 | -
1-hydroxy-2-methyl-2-(E)-butenyl 4-diphosphate reductase (ipdp) | 1-hydroxy-2-methyl-2-(E)-butenyl 4-diphosphate + H+ + NADH => H2O + Isopentenyl diphosphate + NAD+ | cytoplasm | 1.17.1.2 | WP_003658904.1 or E9G_RS03050 | -
geranylgeranyltranstransferase | 2-trans,6-trans,10-trans-geranylgeranyl diphosphate(3-) + Isopentenyl diphosphate => all-trans-Pentaprenyl diphosphate + Diphosphate | cytoplasm | 2.5.1.81 | DQN50_RS05550 | -
trans-pentaprenyltranstransferase | Isopentenyl diphosphate + all-trans-Pentaprenyl diphosphate => all-trans-Hexaprenyl diphosphate + Diphosphate | cytoplasm | 2.5.1.90 | DQN50_RS05550 | -
trans-hexaprenyltranstransferase | all-trans-Hexaprenyl diphosphate + Isopentenyl diphosphate => all-trans-Heptaprenyl diphosphate + Diphosphate | cytoplasm | 2.5.1.30 | DQN50_RS05550 | -
all-trans-Heptaprenyltransferase | all-trans-Heptaprenyl diphosphate + Isopentenyl diphosphate => all-trans-Octaprenyl diphosphate + Diphosphate | cytoplasm | 2.5.1.90 | DQN50_RS05550 | -
All-trans-Octaprenyltransferase | Isopentenyl diphosphate + all-trans-Octaprenyl diphosphate => all-trans-Nonaprenyl diphosphate; solanesyl diphosphate + Diphosphate | cytoplasm | - | DQN50_RS05550 | -
solanesyl-diphosphate:4-hydroxybenzoate nonaprenyltransferase | 4-hydroxybenzoate + all-trans-Nonaprenyl diphosphate; solanesyl diphosphate <=> Nonaprenyl-4-hydroxybenzoate + Diphosphate | cytoplasm | - | E9G_RS07765 | -
isopentenyl-diphosphateNAD(P)+ oxidoreductase | 1-hydroxy-2-methyl-2-(E)-butenyl 4-diphosphate + H+ + NADPH => H2O + Isopentenyl diphosphate + NADP+ | cytoplasm | 1.17.1.2 | WP_003658904.1 or E9G_RS03050 | -
S-prenyl-L-cysteine:oxygen oxidoreductase | H2O + O2 + Prenyl-L-cysteine => L-cysteine + Hydrogen peroxide + Prenal | cytoplasm | - | msrA | -

Genes: E9G_RS02260, E9G_RS07765, E9G_RS03050, WP_003658904.1, E9G_RS03875, dxr, 857581.3.1778.peg, DQN50_RS05550, E9G_RS05695, E9G_RS07030, WP_036344357.1, E9G_RS04125, E9G_RS07660, ispD, msrA